One subsystem of Achromobacter xylosoxidans GCA_034424925.1 (cristalzucsd/Achromobacter_xylosoxidans), a genome-scale metabolic model of Achromobacter xylosoxidans: 169 reactions and 152 genes.
The model file names no subsystems; reactions are grouped by the subsystem or pathway that their identifiers have in BiGG, VMH, KEGG or MetaCyc, so a group may be only a fragment of its pathway.

reaction | equation | compartment | EC | gene rule | PMID
Phosphopentomutase | Alpha-D-Ribose 1-phosphate <=> Alpha-D-Ribose 5-phosphate | cytoplasm | 5.4.2.7, 5.4.2.2 | G_MDZ5618828__46__1 or G_MDZ5613178__46__1 | -
Ribose 5-phosphate phosphatase | Alpha-D-Ribose 5-phosphate + H2O => D-Ribose + Phosphate | cytoplasm | - | G_MDZ5617725__46__1 | -
Ribokinase | D-Ribose + ATP => Alpha-D-Ribose 5-phosphate + H+ + ADP | cytoplasm | 2.7.1.15 | G_MDZ5618492__46__1 | -
Arabinose-5-phosphate isomerase | D-Ribulose 5-phosphate <=> D-Arabinose 5-phosphate | cytoplasm | 5.3.1.13 | G_MDZ5616356__46__1 | -
Aldehyde dehydrogenase (acetaldehyde, NADP) | NADP+ + H2O + Acetaldehyde => Acetate + 2 H+ + NADPH | cytoplasm | 1.2.1.4, 1.2.1.-, 1.2.1.5 | G_MDZ5618099__46__1 or G_MDZ5613247__46__1 or G_MDZ5614154__46__1 or G_MDZ5616852__46__1 | -
L-rhamnose isomerase | L-Rhamnose <=> L-Rhamnulose | cytoplasm | 5.3.1.14 | - | -
Rhamnulokinase | ATP + L-Rhamnulose => H+ + ADP + L-Rhamnulose 1-phosphate | cytoplasm | 2.7.1.5 | - | -
Rhamnulose-1-phosphate aldolase | L-Rhamnulose 1-phosphate <=> Dihydroxyacetone phosphate + L-Lactaldehyde | cytoplasm | 4.1.2.19 | G_MDZ5617062__46__1 | -
Tagatose-bisphosphate aldolase | D-Tagatose 1,6-biphosphate <=> Dihydroxyacetone phosphate + Glyceraldehyde 3-phosphate | cytoplasm | 4.1.2.40 | G_MDZ5613434__46__1 | -
L-fuculose 1-phosphate aldolase | L-Fuculose 1-phosphate <=> Dihydroxyacetone phosphate + L-Lactaldehyde | cytoplasm | 4.1.2.17 | G_MDZ5616276__46__1 | -
Alkaline phosphatase | Dihydroxyacetone phosphate + H2O => Phosphate + Dihydroxyacetone | cytoplasm | 3.1.3.2, 3.1.3.1 | G_MDZ5619053__46__1 | -
Dihydroxyacetone phosphotransferase | Phosphoenolpyruvate + Dihydroxyacetone => Dihydroxyacetone phosphate + Pyruvate | cytoplasm | 2.7.1.121 | G_MDZ5616132__46__1 | -
Glycerol-3-phosphate dehydrogenase (NADP) | Glycerol 3-phosphate + NADP+ <=> Dihydroxyacetone phosphate + H+ + NADPH | cytoplasm | 1.1.1.94 | G_MDZ5616311__46__1 | -
Methylisocitrate lyase | Methylisocitrate <=> Succinate + Pyruvate | cytoplasm | 4.1.3.30 | G_MDZ5615559__46__1 or G_MDZ5615559__46__1 | -
2-dehydro-3-deoxy-D-arabinonate Aldolase | 2-dehydro-3-deoxy-D-arabinonate <=> Pyruvate + Glycolaldehyde | cytoplasm | - | G_MDZ5617903__46__1 | -
2-keto-3-deoxy-L-rhamnonate aldolase | 2-dehydro-3-deoxy-L-rhamnonate <=> L-Lactaldehyde + Pyruvate | cytoplasm | - | G_MDZ5614928__46__1 | -
Lacaldehyde reductase (S-propane-1,2-diol forming) | H+ + L-Lactaldehyde + NADH <=> NAD+ + (S)-Propane-1,2-diol | cytoplasm | 1.1.1.77 | G_MDZ5616852__46__1 | -
Lactaldehyde dehydrogenase | NAD+ + L-Lactaldehyde + H2O => 2 H+ + L-Lactate + NADH | cytoplasm | 1.2.1.22 | G_MDZ5617811__46__1 or G_MDZ5618980__46__1 or G_MDZ5618980__46__1 or G_MDZ5618980__46__1 or G_MDZ5615687__46__1 or G_MDZ5616146__46__1 or G_MDZ5618321__46__1 or G_MDZ5616853__46__1 | -
Lacaldehyde reductase (S-propane-1,2-diol forming) | H+ + L-Lactaldehyde + NADPH => NADP+ + (S)-Propane-1,2-diol | cytoplasm | - | G_MDZ5613398__46__1 or G_MDZ5614189__46__1 | -
2-dehydro-3-deoxy-6-phosphogalactonate aldolase | 2-Dehydro-3-deoxy-D-galactonate 6-phosphate <=> Glyceraldehyde 3-phosphate + Pyruvate | cytoplasm | 4.1.2.21, 4.1.2.55 | G_MDZ5618308__46__1 | -
Glyceraldehyde-3-phosphate phosphatase | Glyceraldehyde 3-phosphate + H2O => D-Glyceraldehyde + Phosphate | cytoplasm | - | G_MDZ5617725__46__1 | -
Alcohol dehydrogenase (glycerol) | D-Glyceraldehyde + H+ + NADH <=> NAD+ + Glycerol | cytoplasm | 1.1.1.72, 1.1.1.21 | G_MDZ5613398__46__1 | -
Glycerol kinase | ATP + Glycerol => H+ + Glycerol 3-phosphate + ADP | cytoplasm | 2.7.1.30 | G_MDZ5618735__46__1 or G_MDZ5614822__46__1 | -
Glycerol-3-phosphatase | Glycerol 3-phosphate + H2O => Phosphate + Glycerol | cytoplasm | 3.1.3.2, 3.1.3.21 | G_MDZ5619053__46__1 | -
Glycerol dehydrogenase | NAD+ + Glycerol => H+ + Dihydroxyacetone + NADH | cytoplasm | 1.1.1.6 | G_MDZ5617205__46__1 | -
Propanoyl-CoA: succinate CoA-transferase | Propanoyl-CoA + Succinate => Propionate (n-C3:0) + Succinyl-CoA | cytoplasm | 2.8.3.1 | G_MDZ5618944__46__1 | -
Acetate-CoA ligase (ADP-forming) | ATP + Propionate (n-C3:0) + CoA => ADP + Phosphate + Propanoyl-CoA | cytoplasm | 6.2.1.13 | G_MDZ5615519__46__1 or G_MDZ5615516__46__1 | -
Phosphate acetyltransferase | Phosphate + Propanoyl-CoA => Propanoyl phosphate + CoA | cytoplasm | 2.3.1.8, 2.3.1.222 | G_MDZ5618763__46__1 or G_MDZ5613476__46__1 | -
Propionate kinase | Propanoyl phosphate + ADP <=> ATP + Propionate (n-C3:0) | cytoplasm | 2.7.2.15 | G_MDZ5613477__46__1 | -
Propanoyl-CoA:NADP+ 2-oxidoreductase | Propanoyl-CoA + NADP+ <=> H+ + NADPH + Propenoyl-CoA | cytoplasm | 1.3.1.-, 1.3.1.84 | G_MDZ5613398__46__1 | -
2-methylcitrate synthase | Propanoyl-CoA + H2O + Oxaloacetate => H+ + 2-Methylcitrate + CoA | cytoplasm | 2.3.3.5 | G_MDZ5615558__46__1 | -
2-methylcitrate dehydratase | 2-Methylcitrate => Cis-2-Methylaconitate + H2O | cytoplasm | 4.2.1.79 | G_MDZ5615557__46__1 | -
2-methylisocitrate dehydratase | Cis-2-Methylaconitate + H2O <=> Methylisocitrate | cytoplasm | 4.2.1.99 | G_MDZ5615557__46__1 or G_MDZ5613085__46__1 or G_MDZ5613085__46__1 | -
D-mannonate hydrolyase | D-Mannonate => 2-Dehydro-3-deoxy-D-gluconate + H2O | cytoplasm | 4.2.1.8 | G_MDZ5618703__46__1 | -
2-dehydro-3-deoxygluconokinase | 2-Dehydro-3-deoxy-D-gluconate + ATP => H+ + ADP + 2-Dehydro-3-deoxy-D-gluconate 6-phosphate | cytoplasm | 2.7.1.45, 2.7.1.178 | G_MDZ5618551__46__1 | -
Phosphomannomutase | D-Mannose 1-phosphate <=> D-Mannose 6-phosphate | cytoplasm | 5.4.2.8 | G_MDZ5618828__46__1 or G_MDZ5613178__46__1 | -
Mannose-6-phosphate isomerase | D-Mannose 6-phosphate <=> D-Fructose 6-phosphate | cytoplasm | 5.3.1.8 | G_MDZ5616101__46__1 or G_MDZ5618833__46__1 | -
Sorbitol-6-phosphate dehydrogenase | NAD+ + D-Sorbitol 6-phosphate <=> H+ + D-Fructose 6-phosphate + NADH | cytoplasm | 1.1.1.140 | G_MDZ5617208__46__1 | -
Allulose 6-phosphate epimerase | Allulose 6-phosphate <=> D-Fructose 6-phosphate | cytoplasm | 5.1.3.- | G_MDZ5618973__46__1 | -
D-fructose 6-phosphate phosphatase | H2O + D-Fructose 6-phosphate => D-Fructose + Phosphate | cytoplasm | - | G_MDZ5617725__46__1 | -
Xylose isomerase | D-Glucose <=> D-Fructose | cytoplasm | 5.3.1.5 | - | -
Hexokinase (D-fructose:ATP) | D-Fructose + ATP => H+ + ADP + D-Fructose 6-phosphate | cytoplasm | 2.7.1.1, 2.7.1.4 | - | -
Mannose 6-phosphate phosphatase | H2O + D-Mannose 6-phosphate => Phosphate + D-Mannose | cytoplasm | - | G_MDZ5617725__46__1 | -
UDPglucose 4-epimerase | UDPglucose <=> UDPgalactose | cytoplasm | 5.1.3.2 | G_MDZ5618826__46__1 or G_MDZ5613188__46__1 or G_MDZ5618322__46__1 | -
Phosphoglycolate phosphatase | 2-Phosphoglycolate + H2O => Glycolate + Phosphate | cytoplasm | 3.1.3.18 | G_MDZ5618974__46__1 | -
Glycolate oxidase | Glycolate + 2-Demethylmenaquinone 8 => Glyoxylate + 2-Demethylmenaquinol 8 | cytoplasm | - | G_MDZ5616802__46__1 and G_MDZ5616804__46__1 and G_MDZ5616803__46__1 | -
Glycolate oxidase | Glycolate + Ubiquinone-8 => Glyoxylate + Ubiquinol-8 | cytoplasm | - | G_MDZ5616802__46__1 and G_MDZ5616804__46__1 and G_MDZ5616803__46__1 | -
Adenosine hydrolase | Adenosine + H2O => D-Ribose + Adenine | cytoplasm | 3.2.2.8, 3.2.2.7, 3.2.2.1 | G_MDZ5616193__46__1 | -
Phosphoglucomutase | D-Glucose 1-phosphate <=> D-Glucose 6-phosphate | cytoplasm | 5.4.2.2, 5.4.2.8, 5.4.2.5 | G_MDZ5618828__46__1 or G_MDZ5613178__46__1 | -
Fructose-1-phosphate kinase | D-Fructose 1-phosphate + ATP => H+ + ADP + D-Fructose 1,6-bisphosphate | cytoplasm | 2.7.1.56 | - | -
Trehalose-phosphatase | H2O + Alpha,alpha'-Trehalose 6-phosphate => Phosphate + Trehalose | cytoplasm | 3.1.3.12 | G_MDZ5613477__46__1 | -
2,5-diketo-D-gluconate reductase | H+ + 2,5-diketo-D-gluconate + NADPH => 2-Dehydro-L-gulonate + NADP+ | cytoplasm | - | G_MDZ5613731__46__1 or G_MDZ5616086__46__1 | -
2-Dehydro-L-gulonate reductase to gluconate (NADPH) | H+ + 2-Dehydro-L-gulonate + NADPH => D-Gluconate + NADP+ | cytoplasm | - | G_MDZ5614587__46__1 | -
Gluconokinase | ATP + D-Gluconate => H+ + ADP + 6-Phospho-D-gluconate | cytoplasm | 2.7.1.12 | - | -
Phosphogluconate phosphatase | 6-Phospho-D-gluconate + H2O => Phosphate + D-Gluconate | cytoplasm | - | G_MDZ5613663__46__1 | -
5-keto-D-gluconate 5-reductase | NAD+ + D-Gluconate <=> H+ + 5-Dehydro-D-gluconate + NADH | cytoplasm | - | G_MDZ5616961__46__1 or G_MDZ5615306__46__1 | -
5-dehydro-D-gluconate reductase | H+ + 5-Dehydro-D-gluconate + NADPH => D-Gluconate + NADP+ | cytoplasm | 1.1.1.69 | G_MDZ5616961__46__1 | -
L-indonate 5-dehydrogenase (NADP) | H+ + 5-Dehydro-D-gluconate + NADPH => L-Idonate + NADP+ | cytoplasm | 1.1.1.264 | G_MDZ5618699__46__1 | -
L-idonate 5-dehydrogenase | H+ + 5-Dehydro-D-gluconate + NADH <=> L-Idonate + NAD+ | cytoplasm | 1.1.1.264, 1.1.1.366 | G_MDZ5618699__46__1 | -
2-Dehydro-L-gulonate reductase to gluconate (NADH) | H+ + 2-Dehydro-L-gulonate + NADH => NAD+ + D-Gluconate | cytoplasm | - | G_MDZ5614587__46__1 | -
2-dehydro-L-gulonate reductase (NADPH) | H+ + 2-Dehydro-L-gulonate + NADPH => L-Idonate + NADP+ | cytoplasm | - | G_MDZ5614587__46__1 | -
2-dehydro-L-gulonate reductase (NADH) | H+ + 2-Dehydro-L-gulonate + NADH => L-Idonate + NAD+ | cytoplasm | - | G_MDZ5614587__46__1 | -
L-arabinose isomerase | L-Arabinose <=> L-Ribulose | cytoplasm | 5.3.1.4, 5.3.1.5 | - | -
L-ribulokinase (L-ribulose) | ATP + L-Ribulose => H+ + ADP + L-Ribulose 5-phosphate | cytoplasm | 2.7.1.16 | - | -
L-ribulose-phosphate 4-epimerase | L-Ribulose 5-phosphate <=> D-Xylulose 5-phosphate | cytoplasm | 5.1.3.4 | G_MDZ5615933__46__1 | -
L-ascorbate 6-phosphate lactonase | L-ascorbate-6-phosphate + H2O => 3-keto-L-gulonate-6-phosphate + H+ | cytoplasm | 3.1.1.- | - | -
3-keto-L-gulonate 6-phosphate decarboxylase | 3-keto-L-gulonate-6-phosphate + H+ => L-Xylulose 5-phosphate + CO2 | cytoplasm | 4.1.1.85 | - | -
L-xylulose 5-phosphate 3-epimerase | L-Xylulose 5-phosphate => L-Ribulose 5-phosphate | cytoplasm | 5.-.-.-, 5.1.3.22 | - | -
2-hydroxy-6-ketonona-2,4-dienedioic acid hydrolase | H2O + 2-Hydroxy-6-oxonona-2,4-diene-1,9-dioate => H+ + Succinate + 2-Oxopent-4-enoate | cytoplasm | 3.7.1.14 | G_MDZ5616215__46__1 | -
2-oxopent-4-enoate hydratase | H2O + 2-Oxopent-4-enoate => 4-Hydroxy-2-oxopentanoate | cytoplasm | 4.2.1.80 | G_MDZ5614047__46__1 or G_MDZ5614927__46__1 | -
2-O-alpha-mannosyl-6-phosphate-D-glycerate hydrolase | 2(alpha-D-Mannosyl-6-phosphate)-D-glycerate + H2O => (R)-Glycerate + D-Mannose 6-phosphate | cytoplasm | 3.2.1.170 | G_MDZ5613227__46__1 | -
Tartronate semialdehyde reductase | H+ + 2-Hydroxy-3-oxopropanoate + NADH <=> NAD+ + (R)-Glycerate | cytoplasm | 1.1.1.60 | G_MDZ5617438__46__1 | -
N-acetylmannosamine 6-phosphate epimerase | N-Acetyl-D-mannosamine 6-phosphate <=> N-Acetyl-D-glucosamine 6-phosphate | cytoplasm | 5.1.3.9 | G_MDZ5618080__46__1 | -
N-acetylglucosamine-6-phosphate deacetylase | N-Acetyl-D-glucosamine 6-phosphate + H2O => Acetate + D-Glucosamine 6-phosphate | cytoplasm | 3.5.1.25 | - | -
Glucosamine-6-phosphate deaminase | H2O + D-Glucosamine 6-phosphate => Ammonium + D-Fructose 6-phosphate | cytoplasm | 3.5.99.6 | - | -
Taurine dioxygenase | 2-Oxoglutarate + O2 + Taurine => H+ + Sulfite + Aminoacetaldehyde + Succinate + CO2 | cytoplasm | 1.14.11.17 | G_MDZ5616888__46__1 | -
N-Acetylneuraminate lyase | N-Acetylneuraminate => N-Acetyl-D-mannosamine + Pyruvate | cytoplasm | 4.1.3.3 | G_MDZ5617903__46__1 | -
Malate decarboxylating oxidoreductase (decarboxylating) | NAD+ + D-Malate => Pyruvate + NADH + CO2 | cytoplasm | 1.1.1.83 | G_MDZ5618378__46__1 | -
Ribose 1-phosphokinase | Alpha-D-Ribose 1-phosphate + ATP => H+ + D-Ribose 1,5-bisphosphate + ADP | cytoplasm | - | - | -
3-keto-L-gulonate kinase | ATP + 3-Dehydro-L-gulonate => 3-keto-L-gulonate-6-phosphate + H+ + ADP | cytoplasm | 2.7.1.53 | G_MDZ5618735__46__1 | -
Allose kinase | D-Allose + ATP => H+ + ADP + D-Allose 6-phosphate | cytoplasm | 2.7.1.55 | G_MDZ5618179__46__1 | -
Allose 6-phosphate isomerase | D-Allose 6-phosphate <=> Allulose 6-phosphate | cytoplasm | 5.3.1.6 | G_MDZ5616634__46__1 | -
Glycerol 2-phosphate phosphatase (periplasmic) | H2O + Glycerol 2-phosphate => Glycerol + Phosphate | periplasm | 3.1.3.19 | G_MDZ5615733__46__1 | -
Aldehyde dehydrogenase (propanal, NADP) | NADP+ + H2O + Propanal => 2 H+ + Propionate (n-C3:0) + NADPH | cytoplasm | - | G_MDZ5613247__46__1 or G_MDZ5618980__46__1 or G_MDZ5618980__46__1 or G_MDZ5618980__46__1 or G_MDZ5615687__46__1 or G_MDZ5616146__46__1 or G_MDZ5615875__46__1 or G_MDZ5618321__46__1 or G_MDZ5616853__46__1 | -
2-Oxobutanoate formate lyase | 2-Oxobutanoate + CoA => Propanoyl-CoA + Formate | cytoplasm | 2.3.1.54 | - | -
Formyl-CoA Transferase | Oxalate + Formyl-CoA(4-) <=> Oxalyl-CoA + Formate | cytoplasm | 2.8.3.16 | G_MDZ5618077__46__1 | -
Oxalyl-CoA decarboxylase | H+ + Oxalyl-CoA => Formyl-CoA(4-) + CO2 | cytoplasm | 4.1.1.8 | G_MDZ5618147__46__1 | -
6-phospho-beta-glucosidase | 6-Phospho-beta-D-glucosyl-(1,4)-D-glucose + H2O => D-Glucose + D-Glucose 6-phosphate | cytoplasm | - | - | -
D-glucose O-acetyltransferase | Acetyl-CoA + D-Glucose <=> 6-Acetyl-D-glucose + CoA | cytoplasm | 2.3.1.79 | G_MDZ5614369__46__1 | -
L-galactonate oxidoreductase | NAD+ + L-Galactonate => H+ + D-Tagaturonate + NADH | cytoplasm | 1.1.1. | G_MDZ5613398__46__1 or G_MDZ5618699__46__1 or G_MDZ5614189__46__1 | -
L-xylulokinase | ATP + L-Xylulose => H+ + L-Xylulose 5-phosphate + ADP | cytoplasm | 2.7.1.53 | G_MDZ5618735__46__1 | -
3,5-cyclic-nucleotide phosphodiesterase | Cyclic diguanosine monophosphate + H2O => H+ + 5-Phosphoguanylyl(3->5)guanosine | cytoplasm | - | G_MDZ5613123__46__1 or G_MDZ5615953__46__1 or G_MDZ5613677__46__1 or G_MDZ5619071__46__1 | -
D-xylonate dehydratase | D-Xylonate <=> H2O + 2-dehydro-3-deoxy-D-arabinonate | cytoplasm | - | G_MDZ5617446__46__1 | -
1-O-Methyl-Beta-D-glucuronidase | 1-O-methyl-Beta-D-glucuronate + H2O => D-Glucuronate + Methanol | cytoplasm | - | - | -
Glucuronate isomerase (D-glucuronate) | D-Glucuronate <=> D-Fructuronate | cytoplasm | 5.3.1.12 | - | -
Mannonate oxidoreductase | NAD+ + D-Mannonate <=> H+ + D-Fructuronate + NADH | cytoplasm | 1.1.1.57 | G_MDZ5618704__46__1 or G_MDZ5613237__46__1 | -
Myo-Inositol:oxygen oxidoreductase | O2 + Myo-Inositol <=> H+ + D-Glucuronate + H2O | cytoplasm | 1.13.99.1 | - | -
Glycerol-2-phosphate phosphatase | Glycerol 2-phosphate + H2O => Phosphate + Glycerol | cytoplasm | 3.1.3.19 | G_MDZ5617944__46__1 | -
7-?-hydroxysteroid dehydrogenase | NAD+ + Cholate c => H+ + 3?,12?-dihydroxy-7-oxo-5?-cholan-24-oate + NADH | cytoplasm | - | G_MDZ5616192__46__1 | -
Chito-oligosaccharide mono-deacetylase | Diacetylchitobiose-6-phosphate + H2O => Acetate + N-monoacetylchitobiose 6'-phosphate | cytoplasm | - | G_MDZ5615575__46__1 | -
NADPH-dependent curcumin reductase | H+ + Curcumin + NADPH => NADP+ + Dihydrocurcumin | cytoplasm | - | G_MDZ5614382__46__1 | -
NADPH-dependent dihydrocurcumin reductase | H+ + NADPH + Dihydrocurcumin => NADP+ + Tetrahydrocurcumin | cytoplasm | - | G_MDZ5614382__46__1 | -
3-Methylbutanoyl-CoA:(acceptor) 2,3-oxidoreductase | FAD + Isovaleryl-CoA => FADH2 + 3-Methylbut-2-enoyl-CoA | cytoplasm | 1.3.8.4, 1.3.8.7, 1.3.99.10 | G_MDZ5617019__46__1 | -
2-hydroxy-6-ketononotrienedioate hydrolase | H2O + 2-hydroxy-6-ketononatrienedioate => H+ + Fumarate + 2-Oxopent-4-enoate | cytoplasm | 3.7.1.14 | - | -
2-hydroxyethyldisulfide reductase | 2 Reduced glutathione + 2-hydroxyethyldisulfide => 2 Mercaptoethanol + Oxidized glutathione | cytoplasm | - | G_MDZ5614414__46__1 | -
3-phosphohydroxypyruvate phosphatase | H2O + 3-Phosphohydroxypyruvate => Phosphate + Hydroxypyruvate | cytoplasm | - | G_MDZ5615676__46__1 | -
Hydroxypyruvate reductase (NADPH) | H+ + Hydroxypyruvate + NADPH => NADP+ + (R)-Glycerate | cytoplasm | 1.1.1.79, 1.1.1.81 | G_MDZ5616927__46__1 or G_MDZ5618968__46__1 or G_MDZ5617985__46__1 or G_MDZ5617968__46__1 or G_MDZ5617435__46__1 or G_MDZ5615993__46__1 or G_MDZ5614146__46__1 or G_MDZ5614587__46__1 or G_MDZ5614917__46__1 or G_MDZ5614980__46__1 | -
Hydroxypyruvate reductase (NADH) | H+ + Hydroxypyruvate + NADH => NAD+ + (R)-Glycerate | cytoplasm | 1.1.1.26, 1.1.1.29, 1.1.1.81 | G_MDZ5616927__46__1 or G_MDZ5618968__46__1 or G_MDZ5617985__46__1 or G_MDZ5617968__46__1 or G_MDZ5617435__46__1 or G_MDZ5615993__46__1 or G_MDZ5614146__46__1 or G_MDZ5614587__46__1 or G_MDZ5614917__46__1 or G_MDZ5614980__46__1 | -
Hydroxypyruvate isomerase | Hydroxypyruvate <=> 2-Hydroxy-3-oxopropanoate | cytoplasm | 5.3.1.22 | G_MDZ5616266__46__1 or G_MDZ5616266__46__1 | -
2-hydroxycyclohepta-1,4,6-triene-1-carboxyl-CoA thioesterase | 2-hydroxycyclohepta-1,4,6-triene-1-carboxyl-CoA + H2O => 2-hydroxycyclohepta-1,4,6-triene-1-carboxylate + CoA | cytoplasm | - | G_MDZ5615548__46__1 | -
1,3-propanediol dehydrogenase | H+ + 3-Hydroxypropanal + NADPH <=> 1,3-Propanediol + NADP+ | cytoplasm | - | G_MDZ5619069__46__1 or G_MDZ5618576__46__1 | -
Galactonate dehydratase | D-Galactonate => H2O + 2-Dehydro-3-deoxy-D-galactonate | cytoplasm | 4.2.1.140, 4.2.1.6 | G_MDZ5618307__46__1 | -
2-dehydro-3-deoxygalactonokinase | ATP + 2-Dehydro-3-deoxy-D-galactonate => H+ + ADP + 2-Dehydro-3-deoxy-D-galactonate 6-phosphate | cytoplasm | 2.7.1.58, 2.7.1.178 | G_MDZ5618309__46__1 | -
2 deoxyglucose 6 phosphatase | 2 Deoxy D glucose 6 phosphate + H2O => Phosphate + 2 Deoxy D glucose | cytoplasm | 3.1.3.68 | G_MDZ5617725__46__1 | -
Erythrose-4-phosphate phosphatase | D-Erythrose 4-phosphate + H2O => Phosphate + D-erythrose | cytoplasm | - | G_MDZ5617725__46__1 | -
Ribulose-5-Phosphate Phosphatase | D-Ribulose 5-phosphate + H2O => D-Ribulose + Phosphate | cytoplasm | - | G_MDZ5617725__46__1 | -
D-fructose 1-phosphate phosphatase | D-Fructose 1-phosphate + H2O => D-Fructose + Phosphate | cytoplasm | - | G_MDZ5617725__46__1 | -
3-sulfolactaldehyde reductase | Sulpholactaldehyde + H+ + NADH => NAD+ + 2,3-Dihydroxypropane-1-sulfonate | cytoplasm | - | G_MDZ5614439__46__1 | -
Hydroxyphenylacetyl-CoA thioesterase | 3,4-dihydroxyphenylacetyl-CoA + H2O => H+ + 3-4-Dihydroxyphenylacetate + CoA | cytoplasm | - | G_MDZ5615689__46__1 | -
?-D-ribose 1-methylphosphonate 5-triphosphate synthase | Methylphosphonic acid + ATP => ?-D-ribose-1-methylphosphonate-5-triphosphate + Adenine | cytoplasm | - | G_MDZ5613442__46__1 | -
RPnTP hydrolase | ?-D-ribose-1-methylphosphonate-5-triphosphate + H2O => H+ + ?-D-ribose-1-methylphosphonate 5-phosphate + Diphosphate | cytoplasm | - | G_MDZ5613438__46__1 | -
Carbon-phosphorous lyase | ?-D-ribose-1-methylphosphonate 5-phosphate => 5-phospho-?-D-ribose 1,2-cyclic phosphate + Methane | cytoplasm | - | G_MDZ5613441__46__1 | -
L-rhamnonate dehydratase | L-rhamnonate <=> 2-dehydro-3-deoxy-L-rhamnonate + H2O | cytoplasm | - | G_MDZ5617808__46__1 | -
UDP-D-glucuronate pyrophosphohydrolase (periplasm) | H2O + UDP-D-glucuronate => 2 H+ + D-Glucuronate 1-phosphate + UMP | periplasm | - | G_MDZ5617490__46__1 | -
UDP-N-acetyl-D-galactosamine pyrophosphohydrolase (periplasm) | H2O + UDP-N-acetyl-D-galactosamine => 2 H+ + N-Acetyl-D-galactosamine 1-phosphate + UMP | periplasm | 3.6.1.45 | G_MDZ5617490__46__1 | -
UDP-N-acetyl-D-glucosamine pyrophosphohydrolase (periplasm) | H2O + UDP-N-acetyl-D-glucosamine => 2 H+ + N-Acetyl-D-glucosamine 1-phosphate + UMP | periplasm | 3.6.1.45 | G_MDZ5617490__46__1 | -
UDPgalactose pyrophosphohydrolase | H2O + UDPgalactose => Alpha-D-Galactose 1-phosphate + 2 H+ + UMP | periplasm | 3.6.1.45 | G_MDZ5617490__46__1 | -
D(-)-tartrate dehydratase | D-tartrate => H2O + Oxaloacetate | cytoplasm | 4.2.1.81 | G_MDZ5618232__46__1 | -
3-(3-hydroxy-phenyl)propionate hydroxylase | H+ + O2 + 3-(3-hydroxy-phenyl)propionate + NADH => 3-(2,3-Dihydroxyphenyl)propanoate + NAD+ + H2O | cytoplasm | 1.14.13.127 | G_MDZ5618212__46__1 | -
3-hydroxycinnamate hydroxylase | H+ + O2 + 3-hydroxycinnamic acid + NADH => 2,3-dihydroxicinnamic acid + NAD+ + H2O | cytoplasm | 1.14.13.127 | G_MDZ5618212__46__1 | -
3-Hydroxypropanal Dehydrogenase | NAD+ + 3-Hydroxypropanal + H2O => 2 H+ + NADH + 3-Hydroxypropanoate | cytoplasm | - | G_MDZ5616146__46__1 | -
Phenylhydantoinase | Phenylhydantoin + H2O => Phenylureidoacetic acid | cytoplasm | - | G_MDZ5613092__46__1 | -
Aldehyde dehydrogenase (phenylacetaldehyde, NAD) | NAD+ + Phenylacetaldehyde + H2O <=> 2 H+ + Phenylacetic acid + NADH | cytoplasm | 1.2.1.5, 1.2.1.39 | G_MDZ5618387__46__1 | -
Phenylacetate-CoA ligase | Phenylacetic acid + ATP + CoA => Phenylacetyl-CoA + Diphosphate + AMP | cytoplasm | 6.2.1.30 | G_MDZ5615690__46__1 | -
Ring 1,2-phenylacetyl-CoA epoxidase (NADPH) | H+ + Phenylacetyl-CoA + O2 + NADPH => NADP+ + H2O + Ring 1,2-epoxyphenylacetyl-CoA | cytoplasm | - | G_MDZ5615682__46__1 | -
Ring 1,2-epoxyphenylacetyl-CoA isomerase (oxepin-CoA forming) | Ring 1,2-epoxyphenylacetyl-CoA <=> 2-oxepin-2(3H)-ylideneacetyl-CoA | cytoplasm | - | G_MDZ5615688__46__1 | -
Oxepin-CoA hydrolase/ 3-oxo-5,6-dehydrosuberyl-CoA semialdehyde dehydrogenase (NADP+) | NADP+ + 2 H2O + 2-oxepin-2(3H)-ylideneacetyl-CoA => 2 H+ + 3-oxo-5,6-dehydrosuberyl-CoA + NADPH | cytoplasm | - | G_MDZ5618822__46__1 | -
3-oxo-5,6-dehydrosuberyl-CoA thiolase | 3-oxo-5,6-dehydrosuberyl-CoA + CoA => Acetyl-CoA + 2,3-dehydroadipyl-CoA | cytoplasm | 2.3.1.223 | G_MDZ5615688__46__1 and G_MDZ5614891__46__1 | -
2,3-dehydroadipyl-CoA hydratase | H2O + 2,3-dehydroadipyl-CoA <=> (3S)-3-Hydroxyadipyl-CoA | cytoplasm | 4.2.1.17 | G_MDZ5618082__46__1 or G_MDZ5618081__46__1 or G_MDZ5619097__46__1 or G_MDZ5618231__46__1 or G_MDZ5618487__46__1 or G_MDZ5615945__46__1 or G_MDZ5614127__46__1 or G_MDZ5617646__46__1 or G_MDZ5614778__46__1 or G_MDZ5618850__46__1 or G_MDZ5618867__46__1 or G_MDZ5613395__46__1 | -
3-hydroxyadipyl-CoA dehydrogenase (NAD+) | NAD+ + (3S)-3-Hydroxyadipyl-CoA <=> H+ + 3-Oxoadipyl-CoA + NADH | cytoplasm | 1.1.1.35, 1.1.1.157 | G_MDZ5617207__46__1 or G_MDZ5616207__46__1 or G_MDZ5618076__46__1 or G_MDZ5615958__46__1 or G_MDZ5618852__46__1 or G_MDZ5618671__46__1 | -
Acetyl-CoA:acetoacetyl-CoA transferase | Acetyl-CoA + Acetoacetate => Acetate + Acetoacetyl-CoA | cytoplasm | 2.8.3.9, 2.8.3.8 | G_MDZ5615529__46__1 and G_MDZ5615530__46__1 | -
Acetyl-CoA:butyrate-CoA transferase | Acetyl-CoA + Butyrate (n-C4:0) => Acetate + Butanoyl-CoA | cytoplasm | 2.8.3.8 | G_MDZ5615529__46__1 and G_MDZ5615530__46__1 | -
Acetyl-CoA:hexanoate-CoA transferase | Acetyl-CoA + Hexanoate (n-C6:0) => Acetate + Hexanoyl-CoA (n-C6:0CoA) | cytoplasm | 2.8.3.8 | G_MDZ5615529__46__1 and G_MDZ5615530__46__1 | -
Maltose O-acetyltransferase | Acetyl-CoA + Maltose <=> Acetyl-maltose + CoA | cytoplasm | 2.3.1.79 | G_MDZ5614369__46__1 | -
Phenylacetyl-CoA thioesterase | Phenylacetyl-CoA + H2O => H+ + Phenylacetic acid + CoA | cytoplasm | - | G_MDZ5615689__46__1 | -
Methylmalonyl-CoA decarboxylase | H+ + (S)-Methylmalonyl-CoA => Propanoyl-CoA + CO2 | cytoplasm | 4.1.1.9, 4.1.1.41 | G_MDZ5618624__46__1 | -
Maltodextrin glucosidase (maltotriose) | H2O + Maltotriose => Maltose + D-Glucose | cytoplasm | 3.2.1.20 | G_MDZ5618161__46__1 | -
Amylomaltase (maltohexaose) | Maltose + Maltohexaose => D-Glucose + Maltoheptaose | cytoplasm | 2.4.1.25 | G_MDZ5617154__46__1 | -
Maltodextrin glucosidase (maltoheptaose) | H2O + Maltoheptaose => D-Glucose + Maltohexaose | cytoplasm | 3.2.1.20 | G_MDZ5618161__46__1 | -
Maltodextrin glucosidase (maltohexaose) | Maltohexaose + H2O => D-Glucose + Maltopentaose | cytoplasm | 3.2.1.20 | G_MDZ5618161__46__1 | -
Maltodextrin glucosidase (maltopentaose) | Maltopentaose + H2O => D-Glucose + Maltotetraose | cytoplasm | 3.2.1.20, 3.2.1.74 | G_MDZ5618161__46__1 | -
Amylomaltase (maltotetraose) | Maltose + Maltotetraose => D-Glucose + Maltopentaose | cytoplasm | 2.4.1.25 | G_MDZ5617154__46__1 | -
Amylomaltase (maltopentaose) | Maltose + Maltopentaose => D-Glucose + Maltohexaose | cytoplasm | 2.4.1.25 | G_MDZ5617154__46__1 | -
Amylomaltase (maltotriose) | Maltose + Maltotriose => D-Glucose + Maltotetraose | cytoplasm | 2.4.1.25 | G_MDZ5617154__46__1 | -
UDPglucose pyrophosphohydrolase | H2O + UDPglucose => 2 H+ + D-Glucose 1-phosphate + UMP | periplasm | 3.6.1.8, 3.6.1.45, 3.6.1.9 | G_MDZ5614476__46__1 | -
2,5-diketo-D-gluconate reductase (NADH) | H+ + 2,5-diketo-D-gluconate + NADH => NAD+ + 5-Dehydro-D-gluconate | cytoplasm | - | G_MDZ5614587__46__1 | -
Galactarate dehydratase | D-Galactarate => 5-Dehydro-4-deoxy-D-glucarate + H2O | cytoplasm | 4.2.1.42 | G_MDZ5613917__46__1 | -
5-dehydro-4-deoxyglucarate aldolase | 5-Dehydro-4-deoxy-D-glucarate => 2-Hydroxy-3-oxopropanoate + Pyruvate | cytoplasm | 4.1.2.20 | G_MDZ5614910__46__1 | -
2,5-diketo-D-gluconate reductase (NADPH) | H+ + 2,5-diketo-D-gluconate + NADPH => NADP+ + 5-Dehydro-D-gluconate | cytoplasm | 1.1.1.215 | G_MDZ5614587__46__1 | -
Galactitol-1-phosphate dehydrogenase | NAD+ + Galactitol 1-phosphate <=> H+ + D-Tagatose 6-phosphate + NADH | cytoplasm | 1.1.1.251 | G_MDZ5618699__46__1 | -
Altronate hydrolase | D-Altronate => 2-Dehydro-3-deoxy-D-gluconate + H2O | cytoplasm | 4.2.1.7 | G_MDZ5613917__46__1 | -
Cinnamate dioxygenase | H+ + O2 + Trans-Cinnamate + NADH => NAD+ + Cis-3-(3-carboxyethenyl)-3,5-cyclohexadiene-1,2-diol | cytoplasm | 1.14.12.19 | G_MDZ5618542__46__1 and G_MDZ5619105__46__1 and G_MDZ5614049__46__1 | -
2,3-dihydroxycinnamate dehydrogenase | NAD+ + Cis-3-(3-carboxyethenyl)-3,5-cyclohexadiene-1,2-diol => H+ + 2,3-dihydroxicinnamic acid + NADH | cytoplasm | 1.3.1.87 | G_MDZ5616192__46__1 | -
Phenylpropanoate Dioxygenase | H+ + O2 + Phenylpropanoate + NADH => NAD+ + Cis-3-(3-carboxyethyl)-3,5-cyclohexadiene-1,2-diol | cytoplasm | 1.14.12.19 | G_MDZ5618542__46__1 and G_MDZ5619105__46__1 and G_MDZ5614049__46__1 | -
2,3-dihydroxyphenylpropionate dehydrogenase | NAD+ + Cis-3-(3-carboxyethyl)-3,5-cyclohexadiene-1,2-diol => H+ + 3-(2,3-Dihydroxyphenyl)propanoate + NADH | cytoplasm | 1.3.1.87 | G_MDZ5616192__46__1 | -
Gamma-glutamyl-gamma-aminobutyric acid hydrolase | Gamma-glutamyl-gamma aminobutyric acid + H2O => L-Glutamate + 4-Aminobutanoate | cytoplasm | 3.5.1.94 | - | -
Gamma glutamyl putrescine synthase | ATP + L-Glutamate + Putrescine => H+ + ADP + Phosphate + Gamma-glutamyl-putrescine | cytoplasm | 6.3.1.11 | G_MDZ5616854__46__1 | -
Gamma glutamyl putrescine oxidase | O2 + Gamma-glutamyl-putrescine + H2O => Ammonium + Hydrogen peroxide + Gamma-glutamyl-gamma-butyraldehyde | cytoplasm | - | G_MDZ5617816__46__1 | -
Gamma-glutamyl-gamma aminobutyric acid dehydrogenase | NADP+ + H2O + Gamma-glutamyl-gamma-butyraldehyde <=> Gamma-glutamyl-gamma aminobutyric acid + 2 H+ + NADPH | cytoplasm | 1.2.1.- | G_MDZ5617811__46__1 or G_MDZ5618980__46__1 or G_MDZ5618980__46__1 or G_MDZ5618980__46__1 or G_MDZ5615687__46__1 or G_MDZ5616146__46__1 or G_MDZ5618321__46__1 or G_MDZ5616853__46__1 | -

Subsystem: Alternate Carbon Metabolism